# Metabolic pathways - Acropora millepora (part 10 of 10)
KEGG pathway amil01100
Organism: Acropora millepora (Eukaryotes > Animals > other Eumetazoa > Cnidarians)
Projected from a reference pathway through KEGG orthologs, so not all of it need apply to this organism.

[Further reactions]
Protein N6,N6-dimethyl-L-lysine <=> Protein N6,N6,N6-trimethyl-L-lysine. S-Adenosyl-L-methionine + Protein N6,N6-dimethyl-L-lysine <=> S-Adenosyl-L-homocysteine + Protein N6,N6,N6-trimethyl-L-lysine (R04867, EC 2.1.1.354, 2.1.1.355, 2.1.1.356, 2.1.1.359, 2.1.1.360, 2.1.1.366, 2.1.1.60). Catalysed by [histone H3]-lysine4 N-trimethyltransferase MLL3: 114947053; [histone H3]-lysine4 N-trimethyltransferase MLL5: 114951481, 114953649; [histone H3]-lysine9 N-trimethyltransferase SUV39H: 114953395; [histone H3]-N6,N6-dimethyl-lysine9 N-methyltransferase: 114974694; [histone H3]-lysine36 N-trimethyltransferase: 114957186; [histone H3]-lysine4/36 N-trimethyltransferase SMYD: 114959269; [histone H3]-lysine79 N-trimethyltransferase: 114963056; [histone H3]-lysine27 N-trimethyltransferase EZH2: 114967312; [histone H3]-lysine4 N-trimethyltransferase MLL4: 114953840; calmodulin-lysine N-methyltransferase: 114971693; [histone H3]-lysine4 N-trimethyltransferase PRDM7/9: 114946961, 114954731, 114967331.
3-Hydroxyisovaleryl-CoA <=> 3-Methylcrotonyl-CoA. 3-Hydroxyisovaleryl-CoA <=> 3-Methylcrotonyl-CoA + H2O (R04137, EC 4.2.1.17). Catalysed by enoyl-CoA hydratase: 114964711, 122947009, 122947491, 122964693; enoyl-CoA hydratase / long-chain 3-hydroxyacyl-CoA dehydrogenase: 114957985.
2-Acyl-1-alkyl-sn-glycero-3-phosphate <=> 1-Alkyl-2-acylglycerol. 2-Acyl-1-alkyl-sn-glycero-3-phosphate + H2O <=> 1-Alkyl-2-acylglycerol + Orthophosphate (R04162, EC 3.1.3.4). Catalysed by phospholipid phosphatase: 114956521, 114971684, 114971685.
Globoside <=> alpha-D-Galactosyl-(1->4)-beta-D-galactosyl-(1->4)-beta-D-glucosyl-(1<->1)-ceramide. alpha-D-Galactosyl-(1->4)-beta-D-galactosyl-(1->4)-beta-D-glucosyl-(1<->1)-ceramide + N-Acetyl-D-galactosamine <=> Globoside + H2O (R04184, EC 3.2.1.52). Catalysed by hexosaminidase: 114946993, 114946994, 114953752, 114954478, 114954507, 114970113, 114970115, 122962769.
(2S,3S)-3-Hydroxy-2-methylbutanoyl-CoA <=> 2-Methylacetoacetyl-CoA. (2S,3S)-3-Hydroxy-2-methylbutanoyl-CoA + NAD+ <=> 2-Methylacetoacetyl-CoA + NADH + H+ (R04203, EC 1.1.1.178, 1.1.1.35). Catalysed by 3-hydroxyacyl-CoA dehydrogenase: 114963753; 3-hydroxyacyl-CoA dehydrogenase / 3-hydroxy-2-methylbutyryl-CoA dehydrogenase: 114960870.
(2S,3S)-3-Hydroxy-2-methylbutanoyl-CoA <=> 2-Methylbut-2-enoyl-CoA. (2S,3S)-3-Hydroxy-2-methylbutanoyl-CoA <=> 2-Methylbut-2-enoyl-CoA + H2O (R04204, EC 4.2.1.17). Catalysed by enoyl-CoA hydratase: 114964711, 122947009, 122947491, 122964693; enoyl-CoA hydratase / long-chain 3-hydroxyacyl-CoA dehydrogenase: 114957985.
2-Methylbut-2-enoyl-CoA <=> (S)-2-Methylbutanoyl-CoA. (S)-2-Methylbutanoyl-CoA + Acceptor <=> 2-Methylbut-2-enoyl-CoA + Reduced acceptor (R03172, EC 1.3.8.1, 1.3.8.5, 1.3.8.7). Catalysed by butyryl-CoA dehydrogenase: 114968570; acyl-CoA dehydrogenase: 114961177; short-chain 2-methylacyl-CoA dehydrogenase: 114958115, 122952983.
2-Aminoethylphosphonate <=> CMP-2-aminoethylphosphonate. CTP + 2-Aminoethylphosphonate <=> Diphosphate + CMP-2-aminoethylphosphonate (R04247, EC 2.7.7.14). Catalysed by ethanolamine-phosphate cytidylyltransferase: 114960112.
CMP-2-aminoethylphosphonate <=> Diacylglyceryl-2-aminoethylphosphonate. CMP-2-aminoethylphosphonate + 1,2-Diacyl-sn-glycerol <=> CMP + Diacylglyceryl-2-aminoethylphosphonate (R04920, EC 2.7.8.1). Catalysed by ethanolaminephosphotransferase: 114964063; choline/ethanolamine phosphotransferase: 114956904.
trans-3-Hydroxy-L-proline <=> 1-Pyrroline-2-carboxylate. trans-3-Hydroxy-L-proline <=> 1-Pyrroline-2-carboxylate + H2O (R04374, EC 4.2.1.77). Catalysed by trans-L-3-hydroxyproline dehydratase: 114976260, 114976269.
O-1-Alk-1-enyl-2-acyl-sn-glycero-3-phosphoethanolamine <=> 1-Alkyl-2-acylglycerophosphoethanolamine. 1-Alkyl-2-acylglycerophosphoethanolamine + 2 Ferrocytochrome b5 + Oxygen + 2 H+ <=> O-1-Alk-1-enyl-2-acyl-sn-glycero-3-phosphoethanolamine + 2 Ferricytochrome b5 + 2 H2O (R04571, EC 1.14.19.77). Catalysed by plasmanylethanolamine desaturase: 114961458.
O-1-Alk-1-enyl-2-acyl-sn-glycero-3-phosphoethanolamine <=> 1-Alkenyl-2-acylglycerol. O-1-Alk-1-enyl-2-acyl-sn-glycero-3-phosphoethanolamine + CMP <=> 1-Alkenyl-2-acylglycerol + CDP-ethanolamine (R07384, EC 2.7.8.1). Catalysed by ethanolaminephosphotransferase: 114964063; choline/ethanolamine phosphotransferase: 114956904.
O-1-Alk-1-enyl-2-acyl-sn-glycero-3-phosphoethanolamine <=> 2-Acyl-1-(1-alkenyl)-sn-glycero-3-phosphate. O-1-Alk-1-enyl-2-acyl-sn-glycero-3-phosphoethanolamine + H2O <=> 2-Acyl-1-(1-alkenyl)-sn-glycero-3-phosphate + Ethanolamine (R07385, EC 3.1.4.4). Catalysed by phospholipase D1/2: 114962982, 114967584; phospholipase D3/4: 114968391.
Phosphatidylinositol-3,4,5-trisphosphate <=> 1-Phosphatidyl-D-myo-inositol 4,5-bisphosphate. Phosphatidylinositol-3,4,5-trisphosphate + H2O <=> 1-Phosphatidyl-D-myo-inositol 4,5-bisphosphate + Orthophosphate (R04513, EC 3.1.3.67). Catalysed by phosphatidylinositol-3,4,5-trisphosphate 3-phosphatase and dual-specificity protein phosphatase PTEN: 114954557, 122958226.
Phosphatidylinositol-3,4,5-trisphosphate <=> 1-Phosphatidyl-D-myo-inositol 4,5-bisphosphate. ATP + 1-Phosphatidyl-D-myo-inositol 4,5-bisphosphate <=> ADP + Phosphatidylinositol-3,4,5-trisphosphate (R04545, EC 2.7.1.153). Catalysed by phosphatidylinositol-4,5-bisphosphate 3-kinase catalytic subunit alpha/beta/delta: 114970594.
D-Galactosyl-N-acetyl-D-galactosaminyl-(N-acetylneuraminyl)-D-galactosyl-D-glucosylceramide <=> N-Acetyl-D-galactosaminyl-(N-acetylneuraminyl)-D-galactosyl-D-glucosylceramide. D-Galactosyl-N-acetyl-D-galactosaminyl-(N-acetylneuraminyl)-D-galactosyl-D-glucosylceramide + H2O <=> N-Acetyl-D-galactosaminyl-(N-acetylneuraminyl)-D-galactosyl-D-glucosylceramide + D-Galactose (R04633, EC 3.2.1.23). Catalysed by beta-galactosidase: 114958077, 114964755, 114970389, 114970407, 122953016.
N-Acetyl-D-galactosaminyl-(N-acetylneuraminyl)-D-galactosyl-D-glucosylceramide <=> GM3. N-Acetyl-D-galactosaminyl-(N-acetylneuraminyl)-D-galactosyl-D-glucosylceramide + H2O <=> GM3 + N-Acetyl-D-galactosamine (R04586, EC 3.2.1.52). Catalysed by hexosaminidase: 114946993, 114946994, 114953752, 114954478, 114954507, 114970113, 114970115, 122962769.
5-Hydroxyindoleacetaldehyde <=> 5-Hydroxyindoleacetate. 5-Hydroxyindoleacetaldehyde + NAD+ + H2O <=> 5-Hydroxyindoleacetate + H+ + NADH (R04903, EC 1.2.1.3). Catalysed by aldehyde dehydrogenase (NAD+): 114946847, 114949729, 114976551; aldehyde dehydrogenase family 9 member A1: 114969260; aldehyde dehydrogenase family 7 member A1: 114950886.
5-Hydroxykynurenamine <=> 4,6-Dihydroxyquinoline. 5-Hydroxykynurenamine + H2O + Oxygen <=> 4,6-Dihydroxyquinoline + Ammonia + Hydrogen peroxide + H2O (R04908, EC 1.4.3.4). Catalysed by monoamine oxidase: 114955345, 114956393, 114965756, 122965300.
Se-Methyl-L-selenocysteine <=> Methaneselenol. Se-Methyl-L-selenocysteine + H2O <=> Pyruvate + Ammonia + Methaneselenol (R09366, EC 4.4.1.1, 4.4.1.13). Catalysed by kynurenine---oxoglutarate transaminase / cysteine-S-conjugate beta-lyase / glutamine---phenylpyruvate transaminase: 114950115, 122950218; cystathionine gamma-lyase: 114962670, 114962673, 122953569, 122953570.
L-Selenocystathionine <=> Selenohomocysteine. L-Selenocystathionine + H2O <=> Selenohomocysteine + Ammonia + Pyruvate (R04941, EC 4.4.1.13). Catalysed by kynurenine---oxoglutarate transaminase / cysteine-S-conjugate beta-lyase / glutamine---phenylpyruvate transaminase: 114950115, 122950218.
Selenohomocysteine <=> L-Selenomethionine. Selenohomocysteine + 5-Methyltetrahydropteroyltri-L-glutamate <=> L-Selenomethionine + Tetrahydropteroyltri-L-glutamate (R09365, EC 2.1.1.13). Catalysed by 5-methyltetrahydrofolate--homocysteine methyltransferase: 114975660.
L-Selenomethionine <=> Methaneselenol. L-Selenomethionine + H2O <=> Methaneselenol + Ammonia + 2-Oxobutanoate (R04770, EC 4.4.1.1). Catalysed by cystathionine gamma-lyase: 114962670, 114962673, 122953569, 122953570.
L-Selenomethionine <=> Selenomethionyl-tRNA(Met). ATP + L-Selenomethionine + tRNA(Met) <=> AMP + Diphosphate + Selenomethionyl-tRNA(Met) (R04773, EC 6.1.1.10). Catalysed by methionyl-tRNA synthetase: 114955292.
D-Urobilinogen <=> Bilirubin beta-diglucuronide. Bilirubin beta-diglucuronide + 2 H2O + 3 Reduced acceptor <=> D-Urobilinogen + 2 D-Glucuronate + 3 Acceptor (R04979, EC 3.2.1.31). Catalysed by beta-glucuronidase: 114952731, 114952732, 114960124.
GA1 <=> GA2. GA1 + H2O <=> GA2 + D-Galactose (R05112, EC 3.2.1.23). Catalysed by beta-galactosidase: 114958077, 114964755, 114970389, 114970407, 122953016.
GA2 <=> Lactosylceramide. GA2 + H2O <=> Lactosylceramide + N-Acetyl-D-galactosamine (R03492, EC 3.2.1.52). Catalysed by hexosaminidase: 114946993, 114946994, 114953752, 114954478, 114954507, 114970113, 114970115, 122962769.
trans-3-Chloroacrylic acid <=> trans-3-Chloroallyl aldehyde. trans-3-Chloroallyl aldehyde + H2O <=> trans-3-Chloroacrylic acid + 2 H+ (R05237, EC 1.2.1.3). Catalysed by aldehyde dehydrogenase (NAD+): 114946847, 114949729, 114976551.
trans-3-Chloroallyl aldehyde <=> trans-3-Chloro-2-propene-1-ol. trans-3-Chloro-2-propene-1-ol + NAD+ <=> trans-3-Chloroallyl aldehyde + NADH + H+ (R05233, EC 1.1.1.1). Catalysed by S-(hydroxymethyl)glutathione dehydrogenase / alcohol dehydrogenase: 114972821.
cis-3-Chloroacrylic acid <=> cis-3-Chloroallyl aldehyde. cis-3-Chloroallyl aldehyde + H2O <=> cis-3-Chloroacrylic acid + 2 H+ (R05238, EC 1.2.1.3). Catalysed by aldehyde dehydrogenase (NAD+): 114946847, 114949729, 114976551.
cis-3-Chloroallyl aldehyde <=> cis-3-Chloro-2-propene-1-ol. cis-3-Chloro-2-propene-1-ol + NAD+ <=> cis-3-Chloroallyl aldehyde + NADH + H+ (R05234, EC 1.1.1.1). Catalysed by S-(hydroxymethyl)glutathione dehydrogenase / alcohol dehydrogenase: 114972821.
Chloroacetic acid <=> Chloroacetaldehyde. Chloroacetaldehyde + NAD+ + H2O <=> Chloroacetic acid + NADH + H+ (R05286, EC 1.2.1.3). Catalysed by aldehyde dehydrogenase (NAD+): 114946847, 114949729, 114976551.
cis-2-Chloro-4-carboxymethylenebut-2-en-1,4-olide <=> 2-Chloromaleylacetate. cis-2-Chloro-4-carboxymethylenebut-2-en-1,4-olide + H2O <=> 2-Chloromaleylacetate (R05511, EC 3.1.1.45). Catalysed by carboxymethylenebutenolidase: 114963359, 114976484.
Reduced riboflavin <=> Riboflavin. Reduced riboflavin + NADP+ <=> Riboflavin + NADPH + H+ (R05707, EC 1.5.1.30). Catalysed by biliverdin reductase / flavin reductase: 114961956.
1-Phosphatidyl-1D-myo-inositol 3,5-bisphosphate <=> 1-Phosphatidyl-1D-myo-inositol 3-phosphate. ATP + 1-Phosphatidyl-1D-myo-inositol 3-phosphate <=> ADP + 1-Phosphatidyl-1D-myo-inositol 3,5-bisphosphate (R05802, EC 2.7.1.150). Catalysed by 1-phosphatidylinositol-3-phosphate 5-kinase: 114975307.
Forssman antigen <=> Globoside. H2O + Forssman antigen <=> N-Acetyl-D-galactosamine + Globoside (R05966, EC 3.2.1.49). Catalysed by alpha-N-acetylgalactosaminidase: 114958680, 114958713, 114968339, 114968344.
L-Allothreonine <=> Glycine. L-Allothreonine <=> Glycine + Acetaldehyde (R06171, EC 4.1.2.48). Catalysed by threonine aldolase: 114957610.
15(S)-HPETE <=> (15S)-15-Hydroxy-5,8,11-cis-13-trans-eicosatetraenoate. 2 Glutathione + 15(S)-HPETE <=> Glutathione disulfide + (15S)-15-Hydroxy-5,8,11-cis-13-trans-eicosatetraenoate + H2O (R07035, EC 1.11.1.12). Catalysed by phospholipid-hydroperoxide glutathione peroxidase: 114973227.
D-Arabitol <=> D-Xylulose. D-Arabitol + NADP+ <=> D-Xylulose + NADPH + H+ (R07143, EC 1.1.1.287). Catalysed by D-arabinitol dehydrogenase (NADP+): 114963647.
D-Arabitol <=> D-Ribulose. D-Arabitol + NADP+ <=> D-Ribulose + NADPH + H+ (R07144, EC 1.1.1.287). Catalysed by D-arabinitol dehydrogenase (NADP+): 114963647.
1-(1-Alkenyl)-sn-glycero-3-phosphoethanolamine <=> O-1-Alk-1-enyl-2-acyl-sn-glycero-3-phosphoethanolamine. O-1-Alk-1-enyl-2-acyl-sn-glycero-3-phosphoethanolamine + H2O <=> 1-(1-Alkenyl)-sn-glycero-3-phosphoethanolamine + Carboxylate (R07379, EC 3.1.1.4). Catalysed by secretory phospholipase A2: 114954560, 114965892, 114967890, 114968236, 114968237, 114968251, 114970371, 114972117, 114976439, 122949443; phospholipase B1, membrane-associated: 114957822; cytosolic phospholipase A2: 114953254, 114953566.
1-(1-Alkenyl)-sn-glycero-3-phosphoethanolamine <=> 1-(1-Alkenyl)-sn-glycero-3-phosphate. 1-(1-Alkenyl)-sn-glycero-3-phosphoethanolamine + H2O <=> 1-(1-Alkenyl)-sn-glycero-3-phosphate + Ethanolamine (R07388, EC 3.1.4.39). Catalysed by lysophospholipase D: 114968553.
4-Fluoromuconolactone <=> 2-Maleylacetate. 4-Fluoromuconolactone + H2O <=> 2-Maleylacetate + Hydrofluoric acid (R08121, EC 3.1.1.45). Catalysed by carboxymethylenebutenolidase: 114963359, 114976484.
9-cis-Retinal <=> 9-cis-Retinoic acid. 9-cis-Retinal + NAD+ + H2O <=> 9-cis-Retinoic acid + NADH + H+ (R08385, EC 1.2.1.36). Catalysed by retinal dehydrogenase: 114960058.
9-cis-Retinol <=> 9-cis-Retinal. 9-cis-Retinol + NADP+ <=> 9-cis-Retinal + NADPH + H+ (R08383, EC 1.1.1.-). Catalysed by dehydrogenase/reductase SDR family member 4: 114965080; retinol dehydrogenase 12: 114952888, 114956432, 114969073, 114969090, 122947638.
N-Acetyl-D-galactosamine <=> N-Acetyl-alpha-D-galactosamine 1-phosphate. N-Acetyl-D-galactosamine + ATP <=> N-Acetyl-alpha-D-galactosamine 1-phosphate + ADP (R08967, EC 2.7.1.157). Catalysed by N-acetylgalactosamine kinase: 114947527.
Links Long-chain acyl-CoA and CoA. Long-chain acyl-CoA + H2O <=> Long-chain fatty acid + CoA (R09450, EC 3.1.2.2). Catalysed by acyl-coenzyme A thioesterase THEM4: 114959498; acyl-coenzyme A thioesterase 7: 114969955; acyl-coenzyme A thioesterase MBLAC2: 114947957.
Prostaglandin F2alpha <=> Prostaglandin H2. Thioredoxin + Prostaglandin H2 <=> Thioredoxin disulfide + Prostaglandin F2alpha (R09506, EC 1.11.1.20). Catalysed by prostamide/prostaglandin F2alpha synthase: 114960027.
FADH2 <=> FAD. FAD + NADPH + H+ <=> FADH2 + NADP+ (R09520, EC 1.5.1.30). Catalysed by biliverdin reductase / flavin reductase: 114961956.
Phosphatidylinositol-3,4,5-trisphosphate <=> 1-Phosphatidyl-1D-myo-inositol 3,4-bisphosphate. Phosphatidylinositol-3,4,5-trisphosphate + H2O <=> 1-Phosphatidyl-1D-myo-inositol 3,4-bisphosphate + Orthophosphate (R09827, EC 3.1.3.36, 3.1.3.86). Catalysed by inositol polyphosphate 5-phosphatase INPP5B/F: 114968243; phosphatidylinositol-3,4,5-trisphosphate 5-phosphatase 2: 114953961; inositol polyphosphate 5-phosphatase INPP5E: 114953028; synaptojanin: 114960440.
Leukotriene C4 <=> Leukotriene D4. Leukotriene C4 + H2O <=> Leukotriene D4 + L-Glutamate (R09875, EC 3.4.19.14). Catalysed by gamma-glutamyltranspeptidase / glutathione hydrolase / leukotriene-C4 hydrolase: 114950329, 114955962, 114955965, 114958046, 114958047, 114958049, 114958050, 114958051, 114958052, 114959904, 114959909, 114963512.
1D-chiro-Inositol <=> 1-Keto-D-chiro-inositol. 1D-chiro-Inositol + NAD+ <=> 1-Keto-D-chiro-inositol + NADH + H+ (R09951, EC 1.1.1.369). Catalysed by myo-inositol 2-dehydrogenase / D-chiro-inositol 1-dehydrogenase: 114961079, 114961091, 122957267.
2,3-Epoxymenaquinone <=> Menaquinol. 2,3-Epoxymenaquinone + Gla protein + H2O <=> Menaquinol + Gla protein precursor + CO2 + Oxygen (R09991, EC 4.1.1.90). Catalysed by vitamin K-dependent gamma-carboxylase: 114961251.
2,3-Epoxymenaquinone <=> Menaquinone. 2,3-Epoxymenaquinone + Dithiothreitol <=> Menaquinone + Oxidized dithiothreitol + H2O (R09992, EC 1.17.4.4). Catalysed by vitamin-K-epoxide reductase (warfarin-sensitive): 114960653.
N-Acetylaspartylglutamylglutamate <=> N-Acetylaspartylglutamate. N-Acetylaspartylglutamylglutamate + H2O <=> N-Acetylaspartylglutamate + L-Glutamate (R10688, EC 3.4.17.21). Catalysed by glutamate carboxypeptidase II (folate hydrolase 1): 114956456, 114974791, 122948340.
N-Acetylaspartylglutamate <=> N-Acetyl-L-aspartate. N-Acetylaspartylglutamate + H2O <=> N-Acetyl-L-aspartate + L-Glutamate (R10687, EC 3.4.17.21). Catalysed by glutamate carboxypeptidase II (folate hydrolase 1): 114956456, 114974791, 122948340.
(2-Amino-1-hydroxyethyl)phosphonate <=> Glycine. (2-Amino-1-hydroxyethyl)phosphonate + Oxygen <=> Glycine + Orthophosphate (R10722, EC 1.13.11.78). Catalysed by 2-amino-1-hydroxyethylphosphonate dioxygenase (glycine-forming): 114975294.
Very-long-chain (3R)-3-hydroxyacyl-CoA <=> Very-long-chain 3-oxoacyl-CoA. Very-long-chain (3R)-3-hydroxyacyl-CoA + NADP+ <=> Very-long-chain 3-oxoacyl-CoA + NADPH + H+ (R10826, EC 1.1.1.330). Catalysed by 17beta-estradiol 17-dehydrogenase / very-long-chain 3-oxoacyl-CoA reductase: 114964230, 114964231.
Very-long-chain (3R)-3-hydroxyacyl-CoA <=> Very-long-chain trans-2,3-dehydroacyl-CoA. Very-long-chain (3R)-3-hydroxyacyl-CoA <=> Very-long-chain trans-2,3-dehydroacyl-CoA + H2O (R10827, EC 4.2.1.134). Catalysed by very-long-chain (3R)-3-hydroxyacyl-CoA dehydratase: 114957812, 114975404.
1-Phosphatidyl-1D-myo-inositol 3,5-bisphosphate <=> 1-Phosphatidyl-1D-myo-inositol 5-phosphate. 1-Phosphatidyl-1D-myo-inositol 3,5-bisphosphate + H2O <=> 1-Phosphatidyl-1D-myo-inositol 5-phosphate + Orthophosphate (R10928, EC 3.1.3.95). Catalysed by myotubularin-related protein 1/2: 114947524, 114954869, 114976935; myotubularin-related protein 3/4: 114971108, 122955410; myotubularin-related protein 6/7/8: 114967838, 122954414; myotubularin-related protein 14: 114953432.
1-Phosphatidyl-1D-myo-inositol 5-phosphate <=> 1-Phosphatidyl-D-myo-inositol 4,5-bisphosphate. ATP + 1-Phosphatidyl-1D-myo-inositol 5-phosphate <=> ADP + 1-Phosphatidyl-D-myo-inositol 4,5-bisphosphate (R05803, EC 2.7.1.149). Catalysed by 1-phosphatidylinositol-5-phosphate 4-kinase: 114964909.
(S)-2-Aminobutanoate <=> 2-Oxobutanoate. (S)-2-Aminobutanoate + 2-Oxoglutarate <=> 2-Oxobutanoate + L-Glutamate (R10991, EC 2.6.1.42). Catalysed by branched-chain amino acid aminotransferase: 114974567.
(S)-2-Aminobutanoate <=> 2-Oxobutanoate. L-Alanine + 2-Oxobutanoate <=> Pyruvate + (S)-2-Aminobutanoate (R10992, EC 2.6.1.44). Catalysed by alanine-glyoxylate transaminase / (R)-3-amino-2-methylpropionate-pyruvate transaminase: 114958147.
(S)-2-Aminobutanoate <=> gamma-L-Glutamyl-L-2-aminobutyrate. ATP + L-Glutamate + (S)-2-Aminobutanoate <=> ADP + Orthophosphate + gamma-L-Glutamyl-L-2-aminobutyrate (R10993, EC 6.3.2.2). Catalysed by glutamate---cysteine ligase catalytic subunit: 114970842.
gamma-L-Glutamyl-L-2-aminobutyrate <=> Ophthalmate. ATP + gamma-L-Glutamyl-L-2-aminobutyrate + Glycine <=> ADP + Orthophosphate + Ophthalmate (R10994, EC 6.3.2.3). Catalysed by glutathione synthase: 114965168, 114970808.
1-Phosphatidyl-1D-myo-inositol 3,5-bisphosphate <=> 1-Phosphatidyl-1D-myo-inositol 3-phosphate. 1-Phosphatidyl-1D-myo-inositol 3,5-bisphosphate + H2O <=> 1-Phosphatidyl-1D-myo-inositol 3-phosphate + Orthophosphate (R12124, EC 3.1.3.-). Catalysed by phosphatidylinositol 3,5-bisphosphate 5-phosphatase: 114954662.
Polyprenol <=> Dolichol. Dolichol + NADP+ <=> Polyprenol + NADPH + H+ (R12299, EC 1.3.1.94). Catalysed by 3-oxo-5-alpha-steroid 4-dehydrogenase 3 / polyprenol reductase: 114975743, 122961971.
Dolichol <=> Dolichyl phosphate. CTP + Dolichol <=> CDP + Dolichyl phosphate (R01018, EC 2.7.1.108). Catalysed by dolichol kinase: 114953809.
Dolichol <=> Dolichal. Dolichol + NADP+ <=> Dolichal + NADPH + H+ (R13403, EC 1.1.1.441). Catalysed by polyprenol dehydrogenase [NAD(P)H]: 114971589, 114971608.
Dolichal <=> ditrans,polycis-Polyprenal. Dolichal + NADP+ <=> ditrans,polycis-Polyprenal + NADPH + H+ (R13444, EC 1.3.1.94). Catalysed by 3-oxo-5-alpha-steroid 4-dehydrogenase 3 / polyprenol reductase: 114975743, 122961971.
C22966 <=> C22967. C22966 + H2O <=> C22967 + Unsaturated fatty acid (R13395, EC 3.1.1.-). Catalysed by post-GPI attachment to proteins factor 3: 114952430.
Polyprenol <=> ditrans,polycis-Polyprenal. Polyprenol + NAD+ <=> ditrans,polycis-Polyprenal + NADH + H+ (R13402, EC 1.1.1.441). Catalysed by polyprenol dehydrogenase [NAD(P)H]: 114971589, 114971608.
Acyl-[acyl-carrier protein] + Malonyl-[acyl-carrier protein] <=> 3-Oxoacyl-[acyl-carrier protein] + CO2 + Acyl-carrier protein (R02768, EC 2.3.1.179). Catalysed by 3-oxoacyl-[acyl-carrier-protein] synthase II: 114971801.

[Other genes on the map]
114961480: cytochrome b-c1 complex subunit Rieske, mitochondrial-like [K00411; EC 7.1.1.8]
114977209: ubiquinol-cytochrome c reductase cytochrome c1 subunit [K00413]
114959330: ubiquinol-cytochrome c reductase core subunit 2 [K00415]
114954201: ubiquinol-cytochrome c reductase subunit 6 [K00416]
114947341: ubiquinol-cytochrome c reductase subunit 7 [K00417]
114946995: stearoyl-CoA desaturase 5-like [K00507; EC 1.14.19.1]
114946996: stearoyl-CoA desaturase 5-like [K00507; EC 1.14.19.1]
114946997: acyl-CoA desaturase-like isoform X1 [K00507; EC 1.14.19.1]
114946998: acyl-CoA desaturase-like [K00507; EC 1.14.19.1]
122947094: stearoyl-CoA desaturase 5-like [K00507; EC 1.14.19.1]
122962325: stearoyl-CoA desaturase 5-like [K00507; EC 1.14.19.1]
122962580: acyl-CoA desaturase-like [K00507; EC 1.14.19.1]
114975962: D-glucuronyl C5-epimerase B-like [K01793; EC 5.1.3.17]
114962515: F-type H+-transporting ATPase subunit b [K02127]
114957307: F-type H+-transporting ATPase subunit c [K02128]
114971936: F-type H+-transporting ATPase subunit alpha [K02132]
114957252: ATP synthase subunit beta, mitochondrial [K02133; EC 7.1.2.2]
114961338: F-type H+-transporting ATPase subunit delta [K02134]
114969491: F-type H+-transporting ATPase subunit gamma [K02136]
114959603: F-type H+-transporting ATPase subunit O [K02137]
114963697: F-type H+-transporting ATPase subunit d [K02138]
114955667: F-type H+-transporting ATPase subunit g [K02140]
114961202: V-type H+-transporting ATPase subunit H [K02144]
114953903: V-type proton ATPase catalytic subunit A [K02145; EC 7.1.2.2]
114968902: V-type H+-transporting ATPase subunit d [K02146]
114964338: V-type proton ATPase subunit B [K02147]
114954491: V-type H+-transporting ATPase subunit C [K02148]
114969222: V-type H+-transporting ATPase subunit D [K02149]
114968256: V-type H+-transporting ATPase subunit E [K02150]
114964738: V-type H+-transporting ATPase subunit F [K02151]
114962417: V-type H+-transporting ATPase subunit e [K02153]
114960650: V-type proton ATPase 116 kDa subunit a-like isoform X1 [K02154]
114946823: V-type H+-transporting ATPase 16kDa proteolipid subunit [K02155]
114958180: uncharacterized protein LOC114958180 [K02258]
114958191: cytochrome c oxidase assembly protein COX11, mitochondrial-like [K02258]
114968883: cytochrome c oxidase subunit 4 [K02263]
114962813: cytochrome c oxidase subunit 5a [K02264]
114964042: cytochrome c oxidase subunit 5b [K02265]
114960148: cytochrome c oxidase subunit 6a [K02266]
114951344: uncharacterized protein LOC114951344 [K02270]
114971733: cytochrome c oxidase subunit 7c [K02272]
114950733: glucosamine-6-phosphate isomerase 2-like [K02564; EC 3.5.99.6]
114946985: bifunctional heparan sulfate N-deacetylase\/N-sulfotransferase 4-like [K02577; EC 3.5.1.-, 2.8.2.8]
114946986: bifunctional heparan sulfate N-deacetylase\/N-sulfotransferase 4-like [K02577; EC 3.5.1.-, 2.8.2.8]
114954774: MFS transporter, PAT family, solute carrier family 33 (acetyl-CoA transportor), member 1 [K03372; EC 2.3.1.-]
114961356: V-type H+-transporting ATPase 21kDa proteolipid subunit [K03661]
114971966: V-type H+-transporting ATPase S1 subunit [K03662]
114960565: probable NADH dehydrogenase [K03885; EC 1.6.5.9]
114956132: NADH dehydrogenase (ubiquinone) Fe-S protein 4 [K03937]
114960834: NADH dehydrogenase (ubiquinone) Fe-S protein 6 [K03939]
114968726: NADH dehydrogenase (ubiquinone) 1 alpha subcomplex subunit 2 [K03946]
114977718: NADH dehydrogenase (ubiquinone) 1 alpha subcomplex subunit 3 [K03947]
114958734: cytochrome c oxidase subunit NDUFA4 [K03948]
114977384: NADH dehydrogenase (ubiquinone) 1 alpha subcomplex subunit 5 [K03949]
114956550: NADH dehydrogenase (ubiquinone) 1 alpha subcomplex subunit 7 [K03951]
114958731: NADH dehydrogenase (ubiquinone) 1 alpha subcomplex subunit 8 [K03952]
114973107: NADH dehydrogenase (ubiquinone) 1 alpha subcomplex subunit 9 [K03953]
114964736: NADH dehydrogenase (ubiquinone) 1 alpha subcomplex subunit 10 [K03954]
114946895: NADH dehydrogenase (ubiquinone) 1 alpha/beta subcomplex 1, acyl-carrier protein [K03955]
114956522: NADH dehydrogenase (ubiquinone) 1 alpha subcomplex subunit 11 [K03956]
114961396: NADH dehydrogenase (ubiquinone) 1 beta subcomplex subunit 7 [K03963]
114964769: NADH dehydrogenase (ubiquinone) 1 beta subcomplex subunit 8 [K03964]
114954259: NADH dehydrogenase (ubiquinone) 1 beta subcomplex subunit 9 [K03965]
114973794: NADH dehydrogenase (ubiquinone) 1 beta subcomplex subunit 10 [K03966]
114977205: GPI-anchor transamidase subunit GAA1 [K05289]
114953039: GPI-anchor transamidase subunit K [K05290]
114960141: GPI-anchor transamidase subunit S [K05291]
114961471: GPI-anchor transamidase subunit T [K05292]
114954160: GPI-anchor transamidase subunit U [K05293]
114947394: cytochrome c [K08738]
114947641: N-acetyl-beta-glucosaminyl-glycoprotein 4-beta-N-acetylgalactosaminyltransferase 1-like [K09657; EC 2.4.1.244]
114967932: N-acetyl-beta-glucosaminyl-glycoprotein 4-beta-N-acetylgalactosaminyltransferase 1-like isoform X1 [K09657; EC 2.4.1.244]
114967936: N-acetyl-beta-glucosaminyl-glycoprotein 4-beta-N-acetylgalactosaminyltransferase 1-like [K09657; EC 2.4.1.244]
114973417: beta-1,4-N-acetylgalactosaminyltransferase 3-like [K09657; EC 2.4.1.244]
114948134: omega-6 fatty acid desaturase, endoplasmic reticulum isozyme 1-like isoform X1 [K10256; EC 1.14.19.6, 1.14.19.22]
114973367: omega-6 fatty acid desaturase, endoplasmic reticulum isozyme 1-like [K10256; EC 1.14.19.6, 1.14.19.22]
114953735: NADH dehydrogenase (ubiquinone) 1 alpha subcomplex subunit 12 [K11352]
114960095: NADH dehydrogenase (ubiquinone) 1 alpha subcomplex subunit 13 [K11353]
114966088: dihydrolipoamide dehydrogenase-binding protein of pyruvate dehydrogenase complex [K13997]
114958678: 6-phosphofructo-2-kinase\/fructose-2, 6-bisphosphatase-like [K19028; EC 2.7.1.105, 3.1.3.46]
114962840: fumarylacetoacetate hydrolase domain-containing protein 2-like [K29029; EC 5.3.2.2]

[Modules complete in this genome]
Serine biosynthesis, glycerate-3P => serine (M00020)
C10-C20 isoprenoid biosynthesis, non-plant eukaryotes (M00367)
Urea cycle (M00029)
Ubiquinone biosynthesis, eukaryotes, 4-hydroxybenzoate + polyprenyl-PP => ubiquinone (M00128)
Ascorbate biosynthesis, animals, glucose-1P => ascorbate (M00129)
Pyrimidine degradation, uracil => beta-alanine, thymine => 3-aminoisobutanoate (M00046)
De novo purine biosynthesis, PRPP + glutamine => IMP (M00048)
Adenine ribonucleotide biosynthesis, IMP => ADP,ATP (M00049)
Guanine ribonucleotide biosynthesis, IMP => GDP,GTP (M00050)
Pyrimidine ribonucleotide biosynthesis, UMP => UDP/UTP,CDP/CTP (M00052)
Inositol phosphate metabolism, PI=> PIP2 => Ins(1,4,5)P3 => Ins(1,3,4,5)P4 (M00130)
Inositol phosphate metabolism, Ins(1,3,4,5)P4 => Ins(1,3,4)P3 => myo-inositol (M00131)
Inositol phosphate metabolism, Ins(1,3,4)P3 => phytate (M00132)
Polyamine biosynthesis, arginine => ornithine => putrescine (M00134)
Deoxyribonucleotide biosynthesis, ADP/GDP/CDP/UDP => dATP/dGTP/dCTP/dUTP (M00053)
beta-Oxidation, acyl-CoA synthesis (M00086)
GABA biosynthesis, eukaryotes, putrescine => GABA (M00135)
C1-unit interconversion, eukaryotes (M00141)
N-glycan precursor biosynthesis (M00055)
Glycosaminoglycan biosynthesis, linkage tetrasaccharide (M00057)
Glycosaminoglycan biosynthesis, chondroitin sulfate backbone (M00058)
Glycosaminoglycan biosynthesis, heparan sulfate backbone (M00059)
Tryptophan metabolism, tryptophan => kynurenine => 2-aminomuconate (M00038)
Tyrosine degradation, tyrosine => homogentisate (M00044)
Histidine degradation, histidine => N-formiminoglutamate => glutamate (M00045)
Creatine pathway (M00047)
Succinate dehydrogenase (ubiquinone) (M00148)
Citrate cycle, first carbon oxidation, oxaloacetate => 2-oxoglutarate (M00010)
Citrate cycle, second carbon oxidation, 2-oxoglutarate => oxaloacetate (M00011)
Glycolysis, core module involving three-carbon compounds (M00002)
Gluconeogenesis, oxaloacetate => fructose-6P (M00003)
Pentose phosphate pathway (Pentose phosphate cycle) (M00004)
PRPP biosynthesis, ribose-5P => PRPP (M00005)
Pentose phosphate pathway, oxidative phase, glucose-6P => ribulose-5P (M00006)
Glycolysis (Embden-Meyerhof pathway), glucose => pyruvate (M00001)
Fatty acid elongation in endoplasmic reticulum (M00415)
Pentose phosphate pathway, non-oxidative phase, fructose-6P => ribose-5P (M00007)
Citrate cycle (TCA cycle, Krebs cycle) (M00009)
Glucuronate pathway (uronate pathway) (M00014)
Proline biosynthesis, glutamate => proline (M00015)
C5 isoprenoid biosynthesis, mevalonate pathway (M00095)
Acylglycerol degradation (M00098)
Sphingosine biosynthesis (M00099)
Sphingosine degradation (M00100)
Propanoyl-CoA metabolism, propanoyl-CoA => succinyl-CoA (M00741)
UDP-Glc biosynthesis, Glc => UDP-Glc (M00549)
Betaine biosynthesis, choline => betaine (M00555)
Glycine cleavage system (M00621)
Galactose degradation, Leloir pathway, galactose => alpha-D-glucose-1P (M00632)
UDP-Gal biosynthesis, Gal => UDP-Gal (M00554)
Sulfoglycolipids biosynthesis, ceramide/1-alkyl-2-acylglycerol => sulfatide/seminolipid (M00067)
N-glycosylation by oligosaccharyltransferase (M00072)
N-glycan precursor trimming (M00073)
Dermatan sulfate degradation (M00076)
Chondroitin sulfate degradation (M00077)
V-type ATPase, eukaryotes (M00160)
Heparan sulfate degradation (M00078)
Keratan sulfate degradation (M00079)
Fatty acid biosynthesis, initiation (M00082)
Fatty acid biosynthesis, elongation (M00083)
Pyruvate oxidation, pyruvate => acetyl-CoA (M00307)
Fatty acid elongation in mitochondria (M00085)
beta-Oxidation (M00087)
Triacylglycerol biosynthesis (M00089)
Phosphatidylcholine (PC) biosynthesis, choline => PC (M00090)
Phosphatidylcholine (PC) biosynthesis, PE => PC (M00091)
Phosphatidylethanolamine (PE) biosynthesis, ethanolamine => PE (M00092)
Ceramide biosynthesis (M00094)
beta-Oxidation, peroxisome, VLCFA (M00861)
Heme biosynthesis, animals and fungi, glycine => heme (M00868)
Tetrahydrobiopterin biosynthesis, GTP => BH4 (M00842)
Arginine biosynthesis, ornithine => arginine (M00844)
Glycogen degradation, glycogen => glucose-6P (M00855)
Glycogen biosynthesis, glucose-1P => glycogen/starch (M00854)
Lipoic acid biosynthesis, eukaryotes, octanoyl-ACP => dihydrolipoyl-H (M00882)
Lipoic acid biosynthesis, animals and bacteria, octanoyl-ACP => dihydrolipoyl-H => dihydrolipoyl-E2 (M00883)
UDP-GlcNAc biosynthesis, eukaryotes, Fru-6P => UDP-GlcNAc (M00892)
O-glycan biosynthesis, mannose type (core M3) (M00872)
Pyrimidine deoxyribonucleotide biosynthesis, UDP => dTTP (M00938)
Proline degradation, proline => glutamate (M00970)
Proline metabolism (M00972)
Guanine ribonucleotide degradation, GMP => Urate (M00959)
Betaine metabolism, animals, betaine => glycine (M00974)
Adenine ribonucleotide degradation, AMP => Urate (M00958)
NAD biosynthesis, tryptophan => quinolinate => NAD (M00912)
Pyridoxal phosphate biosynthesis, R5P + glyceraldehyde-3P + glutamine => pyridoxal-P (M00916)
GDP-L-Fuc biosynthesis, GDP-Man => GDP-L-Fuc (M01016)
UDP-GlcNAc biosynthesis, GlcNAc => UDP-GlcNAc (M01003)
GDP-Man biosynthesis, Man => GDP-Man (M01015)
GDP-L-Fuc biosynthesis, L-Fuc => GDP-L-Fuc (M01001)
GDP-Man biosynthesis, Fru-6P => GDP-Man (M01000)

[Related pathways]
Glycolysis / Gluconeogenesis; Citrate cycle (TCA cycle); Pentose phosphate pathway; Pentose and glucuronate interconversions; Fructose and mannose metabolism; Galactose metabolism; Ascorbate and aldarate metabolism; Fatty acid biosynthesis; Fatty acid elongation; Fatty acid degradation; Steroid biosynthesis; Ubiquinone and other terpenoid-quinone biosynthesis; Oxidative phosphorylation; Arginine biosynthesis; Purine metabolism; Caffeine metabolism; Pyrimidine metabolism; Alanine, aspartate and glutamate metabolism; Glycine, serine and threonine metabolism; Cysteine and methionine metabolism; Valine, leucine and isoleucine degradation; Valine, leucine and isoleucine biosynthesis; Lysine degradation; Arginine and proline metabolism; Histidine metabolism; Tyrosine metabolism; Phenylalanine metabolism; Tryptophan metabolism; Phenylalanine, tyrosine and tryptophan biosynthesis; beta-Alanine metabolism; Taurine and hypotaurine metabolism; Phosphonate and phosphinate metabolism; Selenocompound metabolism; D-Amino acid metabolism; Glutathione metabolism; Starch and sucrose metabolism; N-Glycan biosynthesis; Other glycan degradation; Mucin type O-glycan biosynthesis; Various types of N-glycan biosynthesis; Other types of O-glycan biosynthesis; Mannose type O-glycan biosynthesis; Amino sugar and nucleotide sugar metabolism; Glycosaminoglycan degradation; Glycosaminoglycan biosynthesis - chondroitin sulfate / dermatan sulfate; Glycosaminoglycan biosynthesis - keratan sulfate; Glycosaminoglycan biosynthesis - heparan sulfate / heparin; Glycerolipid metabolism; Inositol phosphate metabolism; Glycosylphosphatidylinositol (GPI)-anchor biosynthesis; Glycerophospholipid metabolism; Ether lipid metabolism; Arachidonic acid metabolism; alpha-Linolenic acid metabolism; Sphingolipid metabolism; Glycosphingolipid biosynthesis - lacto and neolacto series; Glycosphingolipid biosynthesis - globo and isoglobo series; Glycosphingolipid biosynthesis - ganglio series; Pyruvate metabolism; Glyoxylate and dicarboxylate metabolism; Propanoate metabolism; Butanoate metabolism; One carbon pool by folate; Thiamine metabolism; Riboflavin metabolism; Vitamin B6 metabolism; Nicotinate and nicotinamide metabolism; Pantothenate and CoA biosynthesis; Biotin metabolism; Lipoic acid metabolism; Folate biosynthesis; Retinol metabolism; Porphyrin metabolism; Terpenoid backbone biosynthesis; Nitrogen metabolism; Sulfur metabolism; Metabolism of xenobiotics by cytochrome P450; Drug metabolism - cytochrome P450; Drug metabolism - other enzymes; Biosynthesis of unsaturated fatty acids
